One subsystem of AGORA2 Staphylococcus aureus subsp aureus CIG2018, a genome-scale metabolic model of Staphylococcus aureus subsp aureus CIG2018, version 2.01: 5 reactions and 6 genes.

1. 8-amino-7-oxononanoate synthase, EC 2.3.1.47
   L-alanine + H+ + Pimeloyl-CoA <-> 8-Amino-7-oxononanoate + CO2 + CoA  (cytosol)

2. adenosylmethionine-8-amino-7-oxononanoate transaminase, EC 2.6.1.62
   8-Amino-7-oxononanoate + S-Adenosyl-L-methionine <-> S-Adenosyl-4-methylthio-2-oxobutanoate + 7,8-Diaminononanoate  (cytosol)
   Genes: 931450.3.263.peg

3. dethiobiotin synthase, EC 6.3.3.3
   ATP + CO2 + 7,8-Diaminononanoate -> ADP + Dethiobiotin + 3 H+ + phosphate  (cytosol)
   Genes: 931450.3.264.peg

4. Biotin synthase, EC 2.8.1.6
   S-Adenosyl-L-methionine + Dethiobiotin + Sulfur -> Biotin + 5-Deoxyadenosine + H+ + L-methionine  (cytosol)
   Genes: 931450.3.262.peg

5. biotin-carboxyl-carrier-protein:carbon-dioxide ligase (ADP-forming)
   Holocarboxylase (biotin covalent bound to Lys residue of apoC) + ATP + Bicarbonate -> ADP + Carboxybiotin-carboxyl-carrier protein + H+ + phosphate  (cytosol)
   Genes: DH52_RS13545 and DH52_RS13550 and unknown gene and DH52_RS13185

Subsystem: Biotin metabolism